# C5-Branched dibasic acid metabolism - Geobacillus thermoleovorans CCB_US3_UF5
KEGG pathway gte00660
Organism: Geobacillus thermoleovorans CCB_US3_UF5 (Prokaryotes > Bacteria > Bacilli > Geobacillus)
Genes are placed on KEGG's reference pathway by orthology. The organism may not use every step.
Only part of this genome's gene assignments is listed here.
Class: Metabolism > Carbohydrate metabolism

## Reactions
  Pyruvate => (S)-2-Acetolactate. (S)-2-Acetolactate + CO2 <=> 2 Pyruvate (R00226, EC 2.2.1.6). Catalysed by acetolactate synthase I/II/III large subunit: GTCCBUS3UF5_29890; acetolactate synthase I/III small subunit: GTCCBUS3UF5_29880.
  Itaconate <=> Itaconyl-CoA. ATP + Itaconate + CoA <=> ADP + Orthophosphate + Itaconyl-CoA (R02404, EC 6.2.1.5). Catalysed by succinyl-CoA synthetase beta subunit: GTCCBUS3UF5_13990.
